Sulfur metabolism in Mycobacterium avium subsp paratuberculosis MAP4
Subsystem of AGORA2 Mycobacterium avium subsp paratuberculosis MAP4, a genome-scale metabolic model of Mycobacterium avium subsp paratuberculosis MAP4, version 2.01. It holds 15 reactions and 34 genes.
Reactions are grouped by the subsystem they have in other AGORA2 strains.

1. S-Alkyl-L-cysteine S-oxide alkyl-sulfenate-lyase (ACOASL)
   S-Alkyl-L-cysteine S-oxide <-> 2-aminoacrylic acid + Alkyl sulfenate  (cytoplasm)
   Genes: WP_003872425.1

2. Adenosine phosphosulfate reductase (Menaquinol) (APSRmq), EC 1.8.4.8
   Menaquinol 8 + Phosphoadenosine phosphosulfate -> 2 H+ + Menaquinone 8 + adenosine 3,5-bismonophosphate(4-) + Sulfite  (cytoplasm)
   Genes: 1199187.3.1661_12.peg or 1199187.3.1848_12.peg

3. AMP,sulfite:(FAD) oxidoreductase (AMPSO3OX), EC 1.8.99.2
   AMP + FAD + 2 H+ + Sulfite <-> 5-adenylyl sulfate(2-) + FADH2  (cytoplasm)
   Genes: MAP4_RS13640 and MAP4_RS13660

4. Sulfite reductase (ferredoxin) (FXXRDO), EC 1.8.7.1
   3 Oxidized ferredoxin + 3 H2O + Hydrogen sulfide <-> 3 Reduced ferredoxin + 2 H+ + Sulfite  (cytoplasm)
   Genes: MAP4_RS08090 or MAP4_RS08970

5. sulfite reductase (NADPH2) (SULRi), EC 1.8.1.2
   5 H+ + 3 NADPH + Sulfite -> 3 H2O + Hydrogen sulfide + 3 NADP+  (cytoplasm)
   Genes: 1199187.3.1662_16.peg or 1199187.3.1774_15.peg or 1199187.3.1849_16.peg

6. Thiosulfate thiol sulfurtransferase (TSULST)
   2 Reduced glutathione + thiosulfate(2-) <-> Oxidized glutathione + Hydrogen sulfide + Sulfite  (cytoplasm)
   Genes: MAP4_RS08530 or WP_010949486.1 or MAP4_RS18090 or MAP4_RS03645 or WP_010949109.1 or WP_003878755.1

7. thiol-containing-reductant:hydroperoxide oxidoreductase (H2O2OR)
   2 Aryl thiol + Hydroperoxide <-> H2O + alcohol + Oxidized thiol-containing reductant (R-S-S-R)  (cytoplasm)
   Genes: WP_003872362.1 or WP_003876214.1 or WP_003876731.1 or WP_003877417.1

8. 2-mercaptoethanesulfonate,acetoacetate:NADP+ oxidoreductase (MESAAOR)
   Acetoacetate + Coenzyme M + NADP+ <-> CO2 + NADPH + 2-(2-Oxopropylthio)ethanesulfonate  (cytoplasm)
   Genes: WP_003874358.1

9. S-Methyl-3-phospho-1-thio-D-glycerate phosphohydrolase (MPTGPH)
   H2O + S-Methyl-3-phospho-1-thio-D-glycerate <-> H+ + S-Methyl-1-thio-D-glycerate + phosphate  (cytoplasm)
   Genes: MAP4_RS09230

10. Sulfoacetaldehyde acetyltransferase (SACALDACT), EC 2.3.3.15
   phosphate + Sulfoacetaldehyde -> Acetyl phosphate + H+ + Sulfite  (cytoplasm)
   Genes: MAP4_RS17835

11. Sulfate adenyltransferase (SADT2), EC 2.7.7.4
   ATP + GTP + H2O + sulfate -> 5-adenylyl sulfate(2-) + GDP + phosphate + Diphosphate  (cytoplasm)
   Genes: (MAP4_RS06640 or WP_003875596.1) and MAP4_RS06645

12. Taurine dioxygenase (TAUDO), EC 1.14.11.17
   2-Oxoglutarate + O2 + Taurine -> Aminoacetaldehyde + CO2 + H+ + Sulfite + Succinate  (cytoplasm)
   Genes: MAP4_RS00190

13. FMN-dependent monooxygenase taurine (TFMO2)
   Reduced FMN + O2 + Taurine -> Aminoacetaldehyde + FMN + H2O + H+ + Sulfite  (cytoplasm)
   Genes: WP_003877604.1 or MAP4_RS13780

14. AMP,sulfite:thioredoxin-disulfide oxidoreductase(adenosine-5-phosphosulfate-forming) (PAAMOR), EC 1.8.4.10
   H2O + Phosphoadenosine phosphosulfate + Reduced thioredoxin -> AMP + 2 H+ + phosphate + Sulfite + Oxidized thioredoxin  (cytoplasm)
   Genes: (MAP4_RS08965 or MAP4_RS08085) and (MAP4_RS08965 or MAP4_RS08085)

15. Thioredoxin reductase (EC 1.8.1.9) (TRDRr)
   H+ + NADPH + Oxidized thioredoxin <-> NADP+ + Reduced thioredoxin  (cytoplasm)
   Genes: MAP4_RS09270 or MAP4_RS22265 or MAP4_RS22260

Genes: WP_003872425.1, MAP4_RS13640, MAP4_RS13660, 1199187.3.1661_12.peg, 1199187.3.1848_12.peg, MAP4_RS08090, MAP4_RS08970, WP_003872362.1, WP_003876214.1, WP_003876731.1, WP_003877417.1, WP_003874358.1, MAP4_RS09230, MAP4_RS08965, MAP4_RS08085, MAP4_RS17835, MAP4_RS06640, WP_003875596.1, MAP4_RS06645, 1199187.3.1662_16.peg, 1199187.3.1774_15.peg, 1199187.3.1849_16.peg, MAP4_RS00190, WP_003877604.1, MAP4_RS13780, MAP4_RS09270, MAP4_RS22265, MAP4_RS22260, MAP4_RS08530, WP_010949486.1, MAP4_RS18090, MAP4_RS03645, WP_010949109.1, WP_003878755.1